Pathway: Pentose phosphate pathway - Bacillus mycoides ATCC 6462
KEGG pathway bmyo00030
Organism: Bacillus mycoides ATCC 6462 (Prokaryotes > Bacteria > Bacilli > Bacillus)
Derived from the reference map by orthology, which does not show that the pathway is active here.
Class: Metabolism > Carbohydrate metabolism

Pentose phosphate pathway (Pentose phosphate cycle) (module M00004, complete in this genome)
1) beta-D-Glucose 6-phosphate => D-Glucono-1,5-lactone 6-phosphate. beta-D-Glucose 6-phosphate + NADP+ <=> D-Glucono-1,5-lactone 6-phosphate + NADPH + H+ (R02736, EC 1.1.1.363, 1.1.1.49). Catalysed by glucose-6-phosphate 1-dehydrogenase: zwf (BG05_2623). Alternatively: beta-D-Glucose 6-phosphate + NAD+ <=> D-Glucono-1,5-lactone 6-phosphate + NADH + H+ (R10907, EC 1.1.1.363). Catalysed by glucose-6-phosphate 1-dehydrogenase: zwf.
2) D-Glucono-1,5-lactone 6-phosphate => 6-Phospho-D-gluconate. D-Glucono-1,5-lactone 6-phosphate + H2O <=> 6-Phospho-D-gluconate (R02035, EC 3.1.1.31). Catalysed by 6-phosphogluconolactonase: BG05_2283, BG05_2627, BG05_3011.
3) 6-Phospho-D-gluconate => D-Ribulose 5-phosphate. 6-Phospho-D-gluconate + NADP+ <=> D-Ribulose 5-phosphate + CO2 + NADPH + H+ (R01528, EC 1.1.1.44). Catalysed by 6-phosphogluconate dehydrogenase: gnd (BG05_2624), gnd (BG05_3766). Alternatively: 6-Phospho-D-gluconate + NAD+ <=> D-Ribulose 5-phosphate + CO2 + NADH + H+ (R10221, EC 1.1.1.343). Catalysed by 6-phosphogluconate dehydrogenase: gnd.
4) D-Ribulose 5-phosphate <=> D-Xylulose 5-phosphate (R01529, EC 5.1.3.1). Catalysed by ribulose-phosphate 3-epimerase: rpe (BG05_2164).
5) From the product of step 3: D-Ribulose 5-phosphate <=> D-Ribose 5-phosphate. D-Ribose 5-phosphate <=> D-Ribulose 5-phosphate (R01056, EC 5.3.1.6). Catalysed by ribose 5-phosphate isomerase A: rpiA (BG05_3230); ribose 5-phosphate isomerase B: rpiB (BG05_686).
6) D-Ribose 5-phosphate + D-Xylulose 5-phosphate <=> Sedoheptulose 7-phosphate + D-Glyceraldehyde 3-phosphate. Sedoheptulose 7-phosphate + D-Glyceraldehyde 3-phosphate <=> D-Ribose 5-phosphate + D-Xylulose 5-phosphate (R01641, EC 2.2.1.1). Catalysed by transketolase: tkt (BG05_2341).
7) Sedoheptulose 7-phosphate + D-Glyceraldehyde 3-phosphate <=> D-Erythrose 4-phosphate + D-Fructose 6-phosphate (R08575, EC 2.2.1.2). Catalysed by transaldolase: fsa (BG05_2625), fsa (BG05_5256).
8) D-Erythrose 4-phosphate + D-Xylulose 5-phosphate <=> D-Fructose 6-phosphate + D-Glyceraldehyde 3-phosphate. D-Fructose 6-phosphate + D-Glyceraldehyde 3-phosphate <=> D-Erythrose 4-phosphate + D-Xylulose 5-phosphate (R01067, EC 2.2.1.1). Catalysed by transketolase: tkt.
9) D-Fructose 6-phosphate <=> alpha-D-Glucose 6-phosphate. alpha-D-Glucose 6-phosphate <=> D-Fructose 6-phosphate (R13199, EC 5.3.1.9). Catalysed by glucose-6-phosphate isomerase: pgi (BG05_1122).
10) alpha-D-Glucose 6-phosphate <=> beta-D-Glucose 6-phosphate (R02739, EC 5.3.1.9). Catalysed by glucose-6-phosphate isomerase: pgi.

Formaldehyde assimilation, ribulose monophosphate pathway (module M00345, partly present)
1) D-Ribulose 5-phosphate + Formaldehyde <=> D-arabino-Hex-3-ulose 6-phosphate. Reaction R05338. No gene is listed for this step.
2) D-arabino-Hex-3-ulose 6-phosphate <=> D-Fructose 6-phosphate. Reaction R05339. No gene is listed for this step.
3) D-Fructose 6-phosphate => D-Fructose 1,6-bisphosphate. ATP + D-Fructose 6-phosphate <=> ADP + D-Fructose 1,6-bisphosphate (R00756, EC 2.7.1.11). Catalysed by 6-phosphofructokinase 1: pfkA (BG05_1441).
4) D-Fructose 1,6-bisphosphate <=> D-Glyceraldehyde 3-phosphate. D-Fructose 1,6-bisphosphate <=> Glycerone phosphate + D-Glyceraldehyde 3-phosphate (R01068, EC 4.1.2.13). Catalysed by fructose-bisphosphate aldolase, class II: fba (BG05_667).

Further reactions
* D-Ribose 5-phosphate <=> 5-Phospho-alpha-D-ribose 1-diphosphate. ATP + D-Ribose 5-phosphate <=> AMP + 5-Phospho-alpha-D-ribose 1-diphosphate (R01049, EC 2.7.6.1). Catalysed by ribose-phosphate pyrophosphokinase: prs (BG05_457).
* 2-Dehydro-3-deoxy-D-gluconate => 2-Dehydro-3-deoxy-6-phospho-D-gluconate. ATP + 2-Dehydro-3-deoxy-D-gluconate <=> ADP + 2-Dehydro-3-deoxy-6-phospho-D-gluconate (R01541, EC 2.7.1.45). Catalysed by 2-dehydro-3-deoxygluconokinase: BG05_1179.
* D-Glyceraldehyde 3-phosphate => 3-Phospho-D-glycerate. D-Glyceraldehyde 3-phosphate + NADP+ + H2O <=> 3-Phospho-D-glycerate + NADPH + H+ (R01058, EC 1.2.1.9). Catalysed by glyceraldehyde-3-phosphate dehydrogenase (NADP+): BG05_5056.
* D-Fructose 1,6-bisphosphate => D-Fructose 6-phosphate. D-Fructose 1,6-bisphosphate + H2O <=> D-Fructose 6-phosphate + Orthophosphate (R00762, EC 3.1.3.11). Catalysed by fructose-1,6-bisphosphatase II: glpX (BG05_1059), glpX (BG05_670).
* alpha-D-Glucose 6-phosphate <=> beta-D-Fructose 6-phosphate (R02740, EC 5.3.1.9). Catalysed by glucose-6-phosphate isomerase: pgi.
* D-Gluconic acid => 6-Phospho-D-gluconate. ATP + D-Gluconic acid <=> ADP + 6-Phospho-D-gluconate (R01737, EC 2.7.1.12). Catalysed by gluconokinase: gntK (BG05_2626), gntK (BG05_3768).
* D-Gluconic acid <=> 2-Keto-D-gluconic acid. D-Gluconic acid + NADP+ <=> 2-Keto-D-gluconic acid + NADPH + H+ (R01739, EC 1.1.1.215). Catalysed by glyoxylate/hydroxypyruvate/2-ketogluconate reductase: BG05_1117.
* D-Ribose <=> D-Ribose 5-phosphate. ATP + D-Ribose <=> ADP + D-Ribose 5-phosphate (R01051, EC 2.7.1.15). Catalysed by ribokinase: rbsK (BG05_5261).
* alpha-D-Ribose 1-phosphate <=> D-Ribose 5-phosphate (R01057, EC 5.4.2.2, 5.4.2.7). Catalysed by phosphoglucomutase: pgcA (BG05_1099); phosphopentomutase: deoB (BG05_1934).
* beta-D-Glucose <=> D-Glucono-1,5-lactone. beta-D-Glucose + NAD+ <=> D-Glucono-1,5-lactone + NADH + H+ (R01520, EC 1.1.1.47). Catalysed by glucose 1-dehydrogenase: gdhB (BG05_1321).
* beta-D-Glucose <=> D-Glucono-1,5-lactone. beta-D-Glucose + NADP+ <=> D-Glucono-1,5-lactone + NADPH + H+ (R01521, EC 1.1.1.47). Catalysed by glucose 1-dehydrogenase: gdhB.
* 2-Deoxy-D-ribose 1-phosphate <=> 2-Deoxy-D-ribose 5-phosphate (R02749, EC 5.4.2.7). Catalysed by phosphopentomutase: deoB.
* 2-Deoxy-D-ribose 5-phosphate <=> D-Glyceraldehyde 3-phosphate. 2-Deoxy-D-ribose 5-phosphate <=> D-Glyceraldehyde 3-phosphate + Acetaldehyde (R01066, EC 4.1.2.4). Catalysed by deoxyribose-phosphate aldolase: deoC (BG05_4095).
* Deoxyribose <=> 2-Deoxy-D-ribose 5-phosphate. 2-Deoxy-D-ribose 5-phosphate + ADP <=> Deoxyribose + ATP (R02750, EC 2.7.1.15). Catalysed by ribokinase: rbsK.

Modules complete in this genome
* Pentose phosphate pathway (Pentose phosphate cycle) (M00004)
* PRPP biosynthesis, ribose-5P => PRPP (M00005)
* Pentose phosphate pathway, oxidative phase, glucose-6P => ribulose-5P (M00006)
* Pentose phosphate pathway, non-oxidative phase, fructose-6P => ribose-5P (M00007)
